ML_bin_25_pep (JianfengLiu1/Biohydrogen_GEMs_iMeta): Metabolite Repair
Organism: an organism or community that the file does not name
6 reactions and 1 gene.
The model file names no subsystems; reactions are grouped by the subsystem or pathway that their identifiers have in BiGG, VMH, KEGG or MetaCyc, so a group may be only a fragment of its pathway.

reaction | equation | compartment | EC | gene rule | PMID
NADH hydratase | H2O + NADH → (R)-NADHX | cytosol | - | none (spontaneous) | -
NADHX epimerase | Adenosine 5'-(3-{5-[(2S)-5-carbamoyl-2-hydroxy-3,4-dihydropyridin-1-yl]-5-deoxy-?-D-ribofuranosyl} dihydrogen diphosphate) ⇌ (R)-NADHX | cytosol | - | ML_bin_25_GM001352 | -
NADHX dehydratase | ADP + Adenosine 5'-(3-{5-[(2S)-5-carbamoyl-2-hydroxy-3,4-dihydropyridin-1-yl]-5-deoxy-?-D-ribofuranosyl} dihydrogen diphosphate) → AMP + H+ + NADH + Phosphate | cytosol | - | ML_bin_25_GM001352 | -
NADPH hydratase | H2O + NADPH → (R)-NADPHX | cytosol | - | none (spontaneous) | -
NADPHX epimerase | (R)-NADPHX ⇌ (S)-NADPHX | cytosol | - | ML_bin_25_GM001352 | -
NADPHX dehydratase | ADP + (S)-NADPHX → AMP + H+ + NADPH + Phosphate | cytosol | - | ML_bin_25_GM001352 | -